Cardiolipin Biosynthesis CL(8:0/14:0/20:0/23:0) (SMP0230277)

Organism: Homo sapiens
Category: Metabolite Pathway / Metabolic

Description:
Cardiolipin (CL) is an important component of the inner mitochondrial membrane where it constitutes about 20% of the total lipid composition. It is essential for the optimal function of numerous enzymes that are involved in mitochondrial energy metabolism (Wikipedia). Cardiolipin biosynthesis occurs mainly in the mitochondria, but there also exists an alternative synthesis route for CDP-diacylglycerol that takes place in the endoplasmic reticulum. This second route may supplement this pathway. All membrane-localized enzymes are coloured dark green in the image. First, dihydroxyacetone phosphate (or glycerone phosphate) from glycolysis is used by the cytosolic enzyme glycerol-3-phosphate dehydrogenase [NAD(+)] to synthesize sn-glycerol 3-phosphate. Second, the mitochondrial outer membrane enzyme glycerol-3-phosphate acyltransferase esterifies an acyl-group to the sn-1 position of sn-glycerol 3-phosphate to form 1-acyl-sn-glycerol 3-phosphate (lysophosphatidic acid or LPA). Third, the enzyme 1-acyl-sn-glycerol-3-phosphate acyltransferase converts LPA into phosphatidic acid (PA or 1,2-diacyl-sn-glycerol 3-phosphate) by esterifying an acyl-group to the sn-2 position of the glycerol backbone. PA is then transferred to the inner mitochondrial membrane to continue cardiolipin synthesis. Fourth, magnesium-dependent phosphatidate cytidylyltransferase catalyzes the conversion of PA into CDP-diacylglycerol. Fifth, CDP-diacylglycerol--glycerol-3-phosphate 3-phosphatidyltransferase synthesizes phosphatidylglycerophosphate (PGP). Sixth, phosphatidylglycerophosphatase and protein-tyrosine phosphatase dephosphorylates PGP to form phosphatidylglycerol (PG). Last, cardiolipin synthase catalyzes the synthesis of cardiolipin by transferring a phosphatidyl group from a second CDP-diacylglycerol to PG. It requires a divalent metal cation cofactor.

Reactions among these elements:
1. Dihydroxyacetone phosphate + NADH => Glycerol 3-phosphate + NAD; catalysed by Glycerol-3-phosphate dehydrogenase [NAD(+)], cytoplasmic (GPD1)
2. Octanoyl-CoA + Glycerol 3-phosphate => Coenzyme A + LysoPA(8:0/0:0); catalysed by Glycerol-3-phosphate acyltransferase (GPAM)
3. LysoPA(8:0/0:0) + Tetradecanoyl-CoA  => Coenzyme A + PA(8:0/14:0); catalysed by 1-Acyl-sn-glycerol-3-phosphate acyltransferase epsilon

Proteins:
Glycerol-3-phosphate dehydrogenase [NAD(+)], cytoplasmic (GPD1, P21695); 1-Acyl-sn-glycerol-3-phosphate acyltransferase epsilon (AGPAT5, Q9NUQ2); Phosphatidate cytidylyltransferase 2 (CDS2, O95674); CDP-diacylglycerol--glycerol-3-phosphate 3-phosphatidyltransferase, mitochondrial (PGS1, Q32NB8); Phosphatidylglycerophosphatase and protein-tyrosine phosphatase 1 (PTPMT1, Q8WUK0); Cardiolipin synthase (CRLS1, Q9UJA2); Glycerol-3-phosphate acyltransferase

Genes in the diagram:
GPAM

Metabolites:
Coenzyme A; Cytidine monophosphate; Cytidine triphosphate; Dihydroxyacetone phosphate; Glycerol 3-phosphate; Hydrogen Ion; LysoPA(8:0/0:0); NAD; NADH; Octanoyl-CoA; PA(8:0/14:0); PG(16:0/16:0); Phosphate; Pyrophosphate; Tetradecanoyl-CoA ; Water

References:
PMID 16678169, PMID 21173190, PMID 22409430, PMID 18238778, PMID 16460752, PMID 24549054, PMID 7772607, PMID 14702039, PMID 17974005